Pathway: Lipopolysaccharide biosynthesis - Serratia fonticola DSM 4576
KEGG pathway sfw00540
Organism: Serratia fonticola DSM 4576 (Prokaryotes > Bacteria > Enterobacteria > Serratia)
Projected from a reference pathway through KEGG orthologs, so not all of it need apply to this organism.
Class: Metabolism > Glycan biosynthesis and metabolism

[KDO2-lipid A biosynthesis, Raetz pathway, LpxL-LpxM type (module M00060, complete in this genome)]
Step 1: UDP-N-acetyl-alpha-D-glucosamine => UDP-3-O-(3-hydroxytetradecanoyl)-N-acetylglucosamine. (3R)-3-Hydroxytetradecanoyl-[acyl-carrier protein] + UDP-N-acetyl-alpha-D-glucosamine <=> Acyl-carrier protein + UDP-3-O-(3-hydroxytetradecanoyl)-N-acetylglucosamine (R04567, EC 2.3.1.129). Catalysed by UDP-N-acetylglucosamine acyltransferase: WN53_01685, WN53_17475.
Step 2: UDP-3-O-(3-hydroxytetradecanoyl)-N-acetylglucosamine => UDP-3-O-(3-hydroxytetradecanoyl)-D-glucosamine. UDP-3-O-(3-hydroxytetradecanoyl)-N-acetylglucosamine + H2O <=> UDP-3-O-(3-hydroxytetradecanoyl)-D-glucosamine + Acetate (R04587, EC 3.5.1.108). Catalysed by UDP-3-O-[3-hydroxymyristoyl] N-acetylglucosamine deacetylase: lpxC (WN53_12090).
Step 3: UDP-3-O-(3-hydroxytetradecanoyl)-D-glucosamine => UDP-2,3-bis(3-hydroxytetradecanoyl)glucosamine. UDP-3-O-(3-hydroxytetradecanoyl)-D-glucosamine + (3R)-3-Hydroxytetradecanoyl-[acyl-carrier protein] <=> UDP-2,3-bis(3-hydroxytetradecanoyl)glucosamine + Acyl-carrier protein (R04550, EC 2.3.1.191). Catalysed by UDP-3-O-[3-hydroxymyristoyl] glucosamine N-acyltransferase: lpxD (WN53_01695).
Step 4: UDP-2,3-bis(3-hydroxytetradecanoyl)glucosamine => Lipid X. UDP-2,3-bis(3-hydroxytetradecanoyl)glucosamine + H2O <=> UMP + Lipid X (R04549, EC 3.6.1.54). Catalysed by UDP-2,3-diacylglucosamine hydrolase: WN53_14755.
Step 5: UDP-2,3-bis(3-hydroxytetradecanoyl)glucosamine + Lipid X => Lipid A disaccharide. UDP-2,3-bis(3-hydroxytetradecanoyl)glucosamine + Lipid X <=> UDP + Lipid A disaccharide (R04606, EC 2.4.1.182). Catalysed by lipid-A-disaccharide synthase: lpxB (WN53_01680).
Step 6: Lipid A disaccharide => 2,3,2'3'-Tetrakis(3-hydroxytetradecanoyl)-D-glucosaminyl-1,6-beta-D-glucosamine 1,4'-bisphosphate. ATP + Lipid A disaccharide <=> ADP + 2,3,2'3'-Tetrakis(3-hydroxytetradecanoyl)-D-glucosaminyl-1,6-beta-D-glucosamine 1,4'-bisphosphate (R04657, EC 2.7.1.130). Catalysed by tetraacyldisaccharide 4'-kinase: lpxK (WN53_17840).
Step 7: 2,3,2'3'-Tetrakis(3-hydroxytetradecanoyl)-D-glucosaminyl-1,6-beta-D-glucosamine 1,4'-bisphosphate => 3-Deoxy-D-manno-octulosonyl-lipid IV(A). 2,3,2'3'-Tetrakis(3-hydroxytetradecanoyl)-D-glucosaminyl-1,6-beta-D-glucosamine 1,4'-bisphosphate + CMP-3-deoxy-D-manno-octulosonate <=> 3-Deoxy-D-manno-octulosonyl-lipid IV(A) + CMP (R04658, EC 2.4.99.12). Catalysed by 3-deoxy-D-manno-octulosonic-acid transferase: WN53_07310.
Step 8: 3-Deoxy-D-manno-octulosonyl-lipid IV(A) => KDO2-lipid IVA. 3-Deoxy-D-manno-octulosonyl-lipid IV(A) + CMP-3-deoxy-D-manno-octulosonate <=> KDO2-lipid IVA + CMP (R05074, EC 2.4.99.13). Catalysed by 3-deoxy-D-manno-octulosonic-acid transferase: WN53_07310.
Step 9: KDO2-lipid IVA => Lauroyl-KDO2-lipid IV(A). Dodecanoyl-[acyl-carrier protein] + KDO2-lipid IVA <=> Lauroyl-KDO2-lipid IV(A) + Acyl-carrier protein (R05146, EC 2.3.1.241). Catalysed by Kdo2-lipid IVA lauroyltransferase/acyltransferase: WN53_19115.
Step 10: Lauroyl-KDO2-lipid IV(A) => KDO2-lipid A. Tetradecanoyl-[acp] + Lauroyl-KDO2-lipid IV(A) <=> KDO2-lipid A + Acyl-carrier protein (R05075, EC 2.3.1.243). Catalysed by lauroyl-Kdo2-lipid IVA myristoyltransferase: WN53_22645.

[Further reactions]
  1-Dephospho-KDO2-lipid A => 1-PEtN-KDO2-lipid A. Phosphatidylethanolamine + 1-Dephospho-KDO2-lipid A <=> Diacylglycerol + 1-PEtN-KDO2-lipid A (R12202, EC 2.7.8.43). Catalysed by lipid A ethanolaminephosphotransferase: WN53_20210.
  Undecaprenyl phosphate alpha-L-Ara4N + 2,3,2'3'-Tetrakis(3-hydroxytetradecanoyl)-D-glucosaminyl-1,6-beta-D-glucosamine 1,4'-bisphosphate => Lipid IIA. Undecaprenyl phosphate alpha-L-Ara4N + 2,3,2'3'-Tetrakis(3-hydroxytetradecanoyl)-D-glucosaminyl-1,6-beta-D-glucosamine 1,4'-bisphosphate <=> Lipid IIA + di-trans,poly-cis-Undecaprenyl phosphate (R09773, EC 2.4.2.43). Catalysed by 4-amino-4-deoxy-L-arabinose transferase: arnT (WN53_19970).
  Lipid IIA => Lipid IIB. Palmitoylphosphatidylcholine + Lipid IIA <=> 2-Acyl-sn-glycero-3-phosphocholine + Lipid IIB (R12206, EC 2.3.1.251). Catalysed by lipid IVA palmitoyltransferase: WN53_24440, WN53_13910.
  2,3,2'3'-Tetrakis(3-hydroxytetradecanoyl)-D-glucosaminyl-1,6-beta-D-glucosamine 1,4'-bisphosphate => Lipid IVB. Palmitoylphosphatidylcholine + 2,3,2'3'-Tetrakis(3-hydroxytetradecanoyl)-D-glucosaminyl-1,6-beta-D-glucosamine 1,4'-bisphosphate <=> 2-Acyl-sn-glycero-3-phosphocholine + Lipid IVB (R12187, EC 2.3.1.251). Catalysed by lipid IVA palmitoyltransferase: WN53_24440, WN53_13910.
  Undecaprenyl phosphate alpha-L-Ara4N + Lipid IVB => Lipid IIB. Undecaprenyl phosphate alpha-L-Ara4N + Lipid IVB <=> Lipid IIB + di-trans,poly-cis-Undecaprenyl phosphate (R12207, EC 2.4.2.43). Catalysed by 4-amino-4-deoxy-L-arabinose transferase: arnT.
  Deacyl-lipid IVA => Deacyl-lipid IVB. Palmitoylphosphatidylcholine + Deacyl-lipid IVA <=> 2-Acyl-sn-glycero-3-phosphocholine + Deacyl-lipid IVB (R12200, EC 2.3.1.251). Catalysed by lipid IVA palmitoyltransferase: WN53_24440, WN53_13910.
  KDO2-lipid IVA => (9Z)-Hexadec-9-enoyl-KDO2-lipid IV(A). Hexadecenoyl-[acyl-carrier protein] + KDO2-lipid IVA <=> (9Z)-Hexadec-9-enoyl-KDO2-lipid IV(A) + Acyl-carrier protein (R10906, EC 2.3.1.242). Catalysed by KDO2-lipid IV(A) palmitoleoyltransferase: WN53_05280.
  (9Z)-Hexadec-9-enoyl-KDO2-lipid IV(A) => Palmitoleoyl-myristoyl-KDO2-lipid A. Tetradecanoyl-[acp] + (9Z)-Hexadec-9-enoyl-KDO2-lipid IV(A) <=> Palmitoleoyl-myristoyl-KDO2-lipid A + Acyl-carrier protein (R12197, EC 2.3.1.243). Catalysed by lauroyl-Kdo2-lipid IVA myristoyltransferase: WN53_22645.
  Undecaprenyl phosphate alpha-L-Ara4N + KDO2-lipid A => alpha-Kdo-(2->4)-alpha-Kdo-(2->6)-[4-P-L-Ara4N]-lipid A. KDO2-lipid A + Undecaprenyl phosphate alpha-L-Ara4N <=> alpha-Kdo-(2->4)-alpha-Kdo-(2->6)-[4-P-L-Ara4N]-lipid A + di-trans,poly-cis-Undecaprenyl phosphate (R09781, EC 2.4.2.43). Catalysed by 4-amino-4-deoxy-L-arabinose transferase: arnT.
  KDO2-lipid A => KDO2-lipid A 1-diphosphate. di-trans,poly-cis-Undecaprenyl diphosphate + KDO2-lipid A <=> di-trans,poly-cis-Undecaprenyl phosphate + KDO2-lipid A 1-diphosphate (R11186, EC 2.7.4.29). Catalysed by Kdo2-lipid A phosphotransferase: WN53_25100.
  KDO2-lipid A => PEtN-KDO2-lipid A. Phosphatidylethanolamine + KDO2-lipid A <=> 1,2-Diacyl-sn-glycerol + PEtN-KDO2-lipid A (R11204, EC 2.7.8.42). Catalysed by KDO II ethanolaminephosphotransferase: WN53_08990.
  KDO2-lipid A => KDO2-lipid A 1-(2-aminoethyl diphosphate). Phosphatidylethanolamine + KDO2-lipid A <=> Diacylglycerol + KDO2-lipid A 1-(2-aminoethyl diphosphate) (R11555, EC 2.7.8.43). Catalysed by lipid A ethanolaminephosphotransferase: WN53_20210.
  KDO2-lipid A 1-(2-aminoethyl diphosphate) => KDO2-lipid A 1,4'-bis(2-aminoethyl diphosphate). Phosphatidylethanolamine + KDO2-lipid A 1-(2-aminoethyl diphosphate) <=> Diacylglycerol + KDO2-lipid A 1,4'-bis(2-aminoethyl diphosphate) (R11557, EC 2.7.8.43). Catalysed by lipid A ethanolaminephosphotransferase: WN53_20210.
  KDO2-lipid A => (S)-2-Hydroxymyristate-modified lipid A. KDO2-lipid A + 2-Oxoglutarate + Oxygen <=> (S)-2-Hydroxymyristate-modified lipid A + Succinate + CO2 (R12210, EC 1.14.11.-). Catalysed by beta-hydroxylase: WN53_23730.
  KDO2-lipid A => C16-KDO2-lipid A. Palmitoylphosphatidylcholine + KDO2-lipid A <=> 2-Acyl-sn-glycero-3-phosphocholine + C16-KDO2-lipid A (R12211, EC 2.3.1.251). Catalysed by lipid IVA palmitoyltransferase: WN53_24440, WN53_13910.
  D-Arabinose 5-phosphate => 3-Deoxy-D-manno-octulosonate 8-phosphate. 3-Deoxy-D-manno-octulosonate 8-phosphate + Orthophosphate <=> Phosphoenolpyruvate + D-Arabinose 5-phosphate + H2O (R03254, EC 2.5.1.55). Catalysed by 2-dehydro-3-deoxyphosphooctonate aldolase (KDO 8-P synthase): WN53_22940.
  3-Deoxy-D-manno-octulosonate 8-phosphate => 3-Deoxy-D-manno-octulosonate. 3-Deoxy-D-manno-octulosonate 8-phosphate + H2O <=> 3-Deoxy-D-manno-octulosonate + Orthophosphate (R03350, EC 3.1.3.45). Catalysed by 3-deoxy-D-manno-octulosonate 8-phosphate phosphatase (KDO 8-P phosphatase): WN53_04800.
  3-Deoxy-D-manno-octulosonate => CMP-3-deoxy-D-manno-octulosonate. CTP + 3-Deoxy-D-manno-octulosonate <=> Diphosphate + CMP-3-deoxy-D-manno-octulosonate (R03351, EC 2.7.7.38). Catalysed by 3-deoxy-manno-octulosonate cytidylyltransferase (CMP-KDO synthetase): WN53_17870.
  Sedoheptulose 7-phosphate <=> D-glycero-beta-D-manno-Heptose 7-phosphate (R05645, EC 5.3.1.28). Catalysed by D-sedoheptulose 7-phosphate isomerase: gmhA (WN53_13545).
  D-glycero-beta-D-manno-Heptose 7-phosphate => D-glycero-beta-D-manno-Heptose 1,7-bisphosphate. ATP + D-glycero-beta-D-manno-Heptose 7-phosphate <=> ADP + D-glycero-beta-D-manno-Heptose 1,7-bisphosphate (R05646, EC 2.7.1.167). Catalysed by D-beta-D-heptose 7-phosphate kinase / D-beta-D-heptose 1-phosphate adenosyltransferase: WN53_04325.
  D-glycero-beta-D-manno-Heptose 1,7-bisphosphate => D-glycero-beta-D-manno-Heptose 1-phosphate. D-glycero-beta-D-manno-Heptose 1,7-bisphosphate + H2O <=> D-glycero-beta-D-manno-Heptose 1-phosphate + Orthophosphate (R05647, EC 3.1.3.82). Catalysed by D-glycero-D-manno-heptose 1,7-bisphosphate phosphatase: WN53_01565.
  D-glycero-beta-D-manno-Heptose 1-phosphate => ADP-D-glycero-beta-D-manno-heptose. ATP + D-glycero-beta-D-manno-Heptose 1-phosphate <=> Diphosphate + ADP-D-glycero-beta-D-manno-heptose (R05644, EC 2.7.7.70). Catalysed by D-beta-D-heptose 7-phosphate kinase / D-beta-D-heptose 1-phosphate adenosyltransferase: WN53_04325.
  ADP-D-glycero-beta-D-manno-heptose <=> ADP-L-glycero-beta-D-manno-heptose (R05176, EC 5.1.3.20). Catalysed by ADP-L-glycero-D-manno-heptose 6-epimerase: rfaD (WN53_07250).
  Sedoheptulose 7-phosphate <=> D-glycero-alpha-D-manno-Heptose 7-phosphate (R09769, EC 5.3.1.28). Catalysed by D-sedoheptulose 7-phosphate isomerase: gmhA.
  D-glycero-alpha-D-manno-Heptose 1,7-bisphosphate => D-glycero-alpha-D-manno-Heptose 1-phosphate. D-glycero-alpha-D-manno-Heptose 1,7-bisphosphate + H2O <=> D-glycero-alpha-D-manno-Heptose 1-phosphate + Orthophosphate (R09771, EC 3.1.3.83). Catalysed by D-glycero-D-manno-heptose 1,7-bisphosphate phosphatase: WN53_01565.
  Octadecanoyl-[acyl-carrier protein] + H. pylori KDO2-lipid IVA <=> Stearoyl-KDO2-lipid IVA + Acyl-carrier protein (R12193, EC 2.3.1.-). Catalysed by Kdo2-lipid IVA lauroyltransferase/acyltransferase: WN53_19115.
  D-Arabinose 5-phosphate <=> D-Ribulose 5-phosphate (R01530, EC 5.3.1.13). Catalysed by arabinose-5-phosphate isomerase: WN53_04795.
  3-Deoxy-D-manno-octulosonyl-lipid IV(A) + CMP-3-deoxy-D-manno-octulosonate <=> Di[3-deoxy-D-manno-octulosonyl]-lipid IV(A) + CMP (R06285, EC 2.4.99.13). Catalysed by 3-deoxy-D-manno-octulosonic-acid transferase: WN53_07310.

[Other genes on the map]
  WN53_07260: ADP-heptose--LPS heptosyltransferase [K02841; EC 2.4.99.23]
  WN53_07255: ADP-heptose--LPS heptosyltransferase [K02843; EC 2.4.99.24]
  WN53_07290: glycosyl transferase family 9 [K02849; EC 2.4.99.25]
  WN53_18410: lipopolysaccharide biosynthesis protein [K02849; EC 2.4.99.25]
  WN53_07305: glycosyl transferase [K02849; EC 2.4.99.25]
  WN53_23380: glycosyl transferase [K19354; EC 2.4.1.-]
  WN53_07295: glycosyl transferase family 1 [K02844; EC 2.4.1.-]
  WN53_07270: hypothetical protein [K02847; EC 2.4.99.26]

[Modules complete in this genome]
  KDO2-lipid A biosynthesis, Raetz pathway, LpxL-LpxM type (M00060)
